# Cardiolipin Biosynthesis CL(8:0/12:0/a-13:0/24:0) (SMP0305131)

Organism: Mus musculus
Category: Metabolite Pathway / Metabolic

## Description
Cardiolipin (CL) is an important component of the inner mitochondrial membrane where it constitutes about 20% of the total lipid composition. It is essential for the optimal function of numerous enzymes that are involved in mitochondrial energy metabolism (Wikipedia). Cardiolipin biosynthesis occurs mainly in the mitochondria, but there also exists an alternative synthesis route for CDP-diacylglycerol that takes place in the endoplasmic reticulum. This second route may supplement this pathway. All membrane-localized enzymes are coloured dark green in the image. First, dihydroxyacetone phosphate (or glycerone phosphate) from glycolysis is used by the cytosolic enzyme glycerol-3-phosphate dehydrogenase [NAD(+)] to synthesize sn-glycerol 3-phosphate. Second, the mitochondrial outer membrane enzyme glycerol-3-phosphate acyltransferase esterifies an acyl-group to the sn-1 position of sn-glycerol 3-phosphate to form 1-acyl-sn-glycerol 3-phosphate (lysophosphatidic acid or LPA). Third, the enzyme 1-acyl-sn-glycerol-3-phosphate acyltransferase converts LPA into phosphatidic acid (PA or 1,2-diacyl-sn-glycerol 3-phosphate) by esterifying an acyl-group to the sn-2 position of the glycerol backbone. PA is then transferred to the inner mitochondrial membrane to continue cardiolipin synthesis. Fourth, magnesium-dependent phosphatidate cytidylyltransferase catalyzes the conversion of PA into CDP-diacylglycerol. Fifth, CDP-diacylglycerol--glycerol-3-phosphate 3-phosphatidyltransferase synthesizes phosphatidylglycerophosphate (PGP). Sixth, phosphatidylglycerophosphatase and protein-tyrosine phosphatase dephosphorylates PGP to form phosphatidylglycerol (PG). Last, cardiolipin synthase catalyzes the synthesis of cardiolipin by transferring a phosphatidyl group from a second CDP-diacylglycerol to PG. It requires a divalent metal cation cofactor.

## Proteins
Glycerol-3-phosphate dehydrogenase [NAD(+)], cytoplasmic (Gpd1, P13707); Glycerol-3-phosphate dehydrogenase [NAD(+)], cytoplasmic (Gpd1, Q5DTS5); 1-Acyl-sn-glycerol-3-phosphate acyltransferase epsilon (Agpat5, Q9D1E8); 1-acyl-sn-glycerol-3-phosphate acyltransferase epsilon (Agpat5, Q8CGN6); Phosphatidate cytidylyltransferase 2 (Cds2, Q99L43); Phosphatidate cytidylyltransferase 2 (Cds2, Q6NSU1); CDP-diacylglycerol--glycerol-3-phosphate 3-phosphatidyltransferase, mitochondrial (Pgs1, Q8BHF7); CDP-diacylglycerol--glycerol-3-phosphate 3-phosphatidyltransferase, mitochondrial (Pgs1, Q8R4R7); Phosphatidylglycerophosphatase and protein-tyrosine phosphatase 1 (Ptpmt1, Q66GT5); Phosphatidylglycerophosphatase and protein-tyrosine phosphatase 1 (Ptpmt1, Q9D622); Glycerol-3-phosphate acyltransferase; Cardiolipin synthase

## Genes in the diagram
Gpam, Crls1

## Metabolites
Coenzyme A; Cytidine monophosphate; Cytidine triphosphate; Dihydroxyacetone phosphate; Glycerol 3-phosphate; Hydrogen Ion; Lauroyl-CoA; LysoPA(8:0/0:0); NAD; NADH; Octanoyl-CoA; PA(8:0/12:0); PG(16:0/16:0); Phosphate; Pyrophosphate; Water

## Reactions among these elements
1. Dihydroxyacetone phosphate + NADH => Glycerol 3-phosphate + NAD; enzyme: Glycerol-3-phosphate dehydrogenase [NAD(+)], cytoplasmic (Gpd1)
2. Octanoyl-CoA + Glycerol 3-phosphate => Coenzyme A + LysoPA(8:0/0:0); enzyme: Glycerol-3-phosphate acyltransferase (Gpam)
3. LysoPA(8:0/0:0) + Lauroyl-CoA => Coenzyme A + PA(8:0/12:0); enzyme: 1-Acyl-sn-glycerol-3-phosphate acyltransferase epsilon

## References
PMID 3027100, PMID 3755721, PMID 3015943, PMID 1721057, PMID 16682971, PMID 16141072